model_EMatrix_LB_no_low (opencobra/cobratoolbox): Reactions with no subsystem (part 73 of 85)
Organism: an organism or community that the file does not name
12155 reactions.

9690. tl_term_b1717_3_rib_RF2_1
   3 RF2_mono + 3 RF3_mono.GDP + 3 Rrf_mono + rib_70_elo2_b1717_3_cplx <-> tl_term_b1717_3_rib_cplx2

9691. tl_term_b1717_3_rib_RF2_2
   3 GTP C10H12N5O14P3 + 6 H2O + tl_term_b1717_3_rib_cplx2 -> 3 EF-G.GDP + 3 EF-Tu.GDP + 3 RF2_mono_inact + 3 RF3_mono.GDP_inact + 3 Rrf_mono_inact + 3 ala1_tRNA + 3 b1717 [aa] + b1717_mRNA_2 + 3 GDP C10H12N5O11P2 + 9 H+ + 9 Phosphate + 3 rib_70

9692. tl_term_b1718_10_rib1
   10 RF1_mono + 10 RF3_mono.GDP + 10 Rrf_mono + rib_70_elo2_b1718_10_cplx <-> tl_term_b1718_10_rib_cplx

9693. tl_term_b1718_10_rib2
   10 GTP C10H12N5O14P3 + 20 H2O + tl_term_b1718_10_rib_cplx -> 10 EF-G.GDP + 10 EF-Tu.GDP + 10 RF1_mono_inact + 10 RF3_mono.GDP_inact + 10 Rrf_mono_inact + 10 b1718 [aa] + b1718_mRNA_2 + 10 GDP C10H12N5O11P2 + 10 gln1_tRNA + 30 H+ + 30 Phosphate + 10 rib_70

9694. b1718_CONV2
   b1718_mRNA_2 -> b1718_mRNA_1

9695. tl_term_b1718_10_rib_RF2_1
   10 RF2_mono + 10 RF3_mono.GDP + 10 Rrf_mono + rib_70_elo2_b1718_10_cplx <-> tl_term_b1718_10_rib_cplx2

9696. tl_term_b1718_10_rib_RF2_2
   10 GTP C10H12N5O14P3 + 20 H2O + tl_term_b1718_10_rib_cplx2 -> 10 EF-G.GDP + 10 EF-Tu.GDP + 10 RF2_mono_inact + 10 RF3_mono.GDP_inact + 10 Rrf_mono_inact + 10 b1718 [aa] + b1718_mRNA_2 + 10 GDP C10H12N5O11P2 + 10 gln1_tRNA + 30 H+ + 30 Phosphate + 10 rib_70

9697. tl_term_b1718_1_rib1
   RF1_mono + RF3_mono.GDP + Rrf_mono + rib_70_elo2_b1718_1_cplx <-> tl_term_b1718_1_rib_cplx

9698. tl_term_b1718_1_rib2
   GTP C10H12N5O14P3 + 2 H2O + tl_term_b1718_1_rib_cplx -> EF-G.GDP + EF-Tu.GDP + RF1_mono_inact + RF3_mono.GDP_inact + Rrf_mono_inact + b1718 [aa] + b1718_mRNA_2 + GDP C10H12N5O11P2 + gln1_tRNA + 3 H+ + 3 Phosphate + rib_70

9699. tl_term_b1718_1_rib_RF2_1
   RF2_mono + RF3_mono.GDP + Rrf_mono + rib_70_elo2_b1718_1_cplx <-> tl_term_b1718_1_rib_cplx2

9700. tl_term_b1718_1_rib_RF2_2
   GTP C10H12N5O14P3 + 2 H2O + tl_term_b1718_1_rib_cplx2 -> EF-G.GDP + EF-Tu.GDP + RF2_mono_inact + RF3_mono.GDP_inact + Rrf_mono_inact + b1718 [aa] + b1718_mRNA_2 + GDP C10H12N5O11P2 + gln1_tRNA + 3 H+ + 3 Phosphate + rib_70

9701. tl_term_b1718_5_rib1
   5 RF1_mono + 5 RF3_mono.GDP + 5 Rrf_mono + rib_70_elo2_b1718_5_cplx <-> tl_term_b1718_5_rib_cplx

9702. tl_term_b1718_5_rib2
   5 GTP C10H12N5O14P3 + 10 H2O + tl_term_b1718_5_rib_cplx -> 5 EF-G.GDP + 5 EF-Tu.GDP + 5 RF1_mono_inact + 5 RF3_mono.GDP_inact + 5 Rrf_mono_inact + 5 b1718 [aa] + b1718_mRNA_2 + 5 GDP C10H12N5O11P2 + 5 gln1_tRNA + 15 H+ + 15 Phosphate + 5 rib_70

9703. tl_term_b1718_5_rib_RF2_1
   5 RF2_mono + 5 RF3_mono.GDP + 5 Rrf_mono + rib_70_elo2_b1718_5_cplx <-> tl_term_b1718_5_rib_cplx2

9704. tl_term_b1718_5_rib_RF2_2
   5 GTP C10H12N5O14P3 + 10 H2O + tl_term_b1718_5_rib_cplx2 -> 5 EF-G.GDP + 5 EF-Tu.GDP + 5 RF2_mono_inact + 5 RF3_mono.GDP_inact + 5 Rrf_mono_inact + 5 b1718 [aa] + b1718_mRNA_2 + 5 GDP C10H12N5O11P2 + 5 gln1_tRNA + 15 H+ + 15 Phosphate + 5 rib_70

9705. tl_term_b1719_18_rib1
   18 RF1_mono + 18 RF3_mono.GDP + 18 Rrf_mono + rib_70_elo2_b1719_18_cplx <-> tl_term_b1719_18_rib_cplx

9706. tl_term_b1719_18_rib2
   18 GTP C10H12N5O14P3 + 36 H2O + tl_term_b1719_18_rib_cplx -> 18 EF-G.GDP + 18 EF-Tu.GDP + 18 RF1_mono_inact + 18 RF3_mono.GDP_inact + 18 Rrf_mono_inact + 18 b1719 [aa] + b1719_mRNA_2 + 18 GDP C10H12N5O11P2 + 18 glu1_tRNA + 54 H+ + 54 Phosphate + 18 rib_70

9707. b1719_CONV2
   b1719_mRNA_2 -> b1719_mRNA_1

9708. tl_term_b1719_18_rib_RF2_1
   18 RF2_mono + 18 RF3_mono.GDP + 18 Rrf_mono + rib_70_elo2_b1719_18_cplx <-> tl_term_b1719_18_rib_cplx2

9709. tl_term_b1719_18_rib_RF2_2
   18 GTP C10H12N5O14P3 + 36 H2O + tl_term_b1719_18_rib_cplx2 -> 18 EF-G.GDP + 18 EF-Tu.GDP + 18 RF2_mono_inact + 18 RF3_mono.GDP_inact + 18 Rrf_mono_inact + 18 b1719 [aa] + b1719_mRNA_2 + 18 GDP C10H12N5O11P2 + 18 glu1_tRNA + 54 H+ + 54 Phosphate + 18 rib_70

9710. tl_term_b1719_1_rib1
   RF1_mono + RF3_mono.GDP + Rrf_mono + rib_70_elo2_b1719_1_cplx <-> tl_term_b1719_1_rib_cplx

9711. tl_term_b1719_1_rib2
   GTP C10H12N5O14P3 + 2 H2O + tl_term_b1719_1_rib_cplx -> EF-G.GDP + EF-Tu.GDP + RF1_mono_inact + RF3_mono.GDP_inact + Rrf_mono_inact + b1719 [aa] + b1719_mRNA_2 + GDP C10H12N5O11P2 + glu1_tRNA + 3 H+ + 3 Phosphate + rib_70

9712. tl_term_b1719_1_rib_RF2_1
   RF2_mono + RF3_mono.GDP + Rrf_mono + rib_70_elo2_b1719_1_cplx <-> tl_term_b1719_1_rib_cplx2

9713. tl_term_b1719_1_rib_RF2_2
   GTP C10H12N5O14P3 + 2 H2O + tl_term_b1719_1_rib_cplx2 -> EF-G.GDP + EF-Tu.GDP + RF2_mono_inact + RF3_mono.GDP_inact + Rrf_mono_inact + b1719 [aa] + b1719_mRNA_2 + GDP C10H12N5O11P2 + glu1_tRNA + 3 H+ + 3 Phosphate + rib_70

9714. tl_term_b1719_37_rib1
   37 RF1_mono + 37 RF3_mono.GDP + 37 Rrf_mono + rib_70_elo2_b1719_37_cplx <-> tl_term_b1719_37_rib_cplx

9715. tl_term_b1719_37_rib2
   37 GTP C10H12N5O14P3 + 74 H2O + tl_term_b1719_37_rib_cplx -> 37 EF-G.GDP + 37 EF-Tu.GDP + 37 RF1_mono_inact + 37 RF3_mono.GDP_inact + 37 Rrf_mono_inact + 37 b1719 [aa] + b1719_mRNA_2 + 37 GDP C10H12N5O11P2 + 37 glu1_tRNA + 111 H+ + 111 Phosphate + 37 rib_70

9716. tl_term_b1719_37_rib_RF2_1
   37 RF2_mono + 37 RF3_mono.GDP + 37 Rrf_mono + rib_70_elo2_b1719_37_cplx <-> tl_term_b1719_37_rib_cplx2

9717. tl_term_b1719_37_rib_RF2_2
   37 GTP C10H12N5O14P3 + 74 H2O + tl_term_b1719_37_rib_cplx2 -> 37 EF-G.GDP + 37 EF-Tu.GDP + 37 RF2_mono_inact + 37 RF3_mono.GDP_inact + 37 Rrf_mono_inact + 37 b1719 [aa] + b1719_mRNA_2 + 37 GDP C10H12N5O11P2 + 37 glu1_tRNA + 111 H+ + 111 Phosphate + 37 rib_70

9718. tl_term_b1804_11_rib1
   11 RF1_mono + 11 RF3_mono.GDP + 11 Rrf_mono + rib_70_elo2_b1804_11_cplx <-> tl_term_b1804_11_rib_cplx

9719. tl_term_b1804_11_rib2
   11 GTP C10H12N5O14P3 + 22 H2O + tl_term_b1804_11_rib_cplx -> 11 EF-G.GDP + 11 EF-Tu.GDP + 11 RF1_mono_inact + 11 RF3_mono.GDP_inact + 11 Rrf_mono_inact + 11 b1804 [aa] + b1804_mRNA_2 + 11 GDP C10H12N5O11P2 + 11 gln1_tRNA + 33 H+ + 33 Phosphate + 11 rib_70

9720. b1804_CONV2
   b1804_mRNA_2 -> b1804_mRNA_1

9721. tl_term_b1804_11_rib_RF2_1
   11 RF2_mono + 11 RF3_mono.GDP + 11 Rrf_mono + rib_70_elo2_b1804_11_cplx <-> tl_term_b1804_11_rib_cplx2

9722. tl_term_b1804_11_rib_RF2_2
   11 GTP C10H12N5O14P3 + 22 H2O + tl_term_b1804_11_rib_cplx2 -> 11 EF-G.GDP + 11 EF-Tu.GDP + 11 RF2_mono_inact + 11 RF3_mono.GDP_inact + 11 Rrf_mono_inact + 11 b1804 [aa] + b1804_mRNA_2 + 11 GDP C10H12N5O11P2 + 11 gln1_tRNA + 33 H+ + 33 Phosphate + 11 rib_70

9723. tl_term_b1804_1_rib1
   RF1_mono + RF3_mono.GDP + Rrf_mono + rib_70_elo2_b1804_1_cplx <-> tl_term_b1804_1_rib_cplx

9724. tl_term_b1804_1_rib2
   GTP C10H12N5O14P3 + 2 H2O + tl_term_b1804_1_rib_cplx -> EF-G.GDP + EF-Tu.GDP + RF1_mono_inact + RF3_mono.GDP_inact + Rrf_mono_inact + b1804 [aa] + b1804_mRNA_2 + GDP C10H12N5O11P2 + gln1_tRNA + 3 H+ + 3 Phosphate + rib_70

9725. tl_term_b1804_1_rib_RF2_1
   RF2_mono + RF3_mono.GDP + Rrf_mono + rib_70_elo2_b1804_1_cplx <-> tl_term_b1804_1_rib_cplx2

9726. tl_term_b1804_1_rib_RF2_2
   GTP C10H12N5O14P3 + 2 H2O + tl_term_b1804_1_rib_cplx2 -> EF-G.GDP + EF-Tu.GDP + RF2_mono_inact + RF3_mono.GDP_inact + Rrf_mono_inact + b1804 [aa] + b1804_mRNA_2 + GDP C10H12N5O11P2 + gln1_tRNA + 3 H+ + 3 Phosphate + rib_70

9727. tl_term_b1804_22_rib1
   22 RF1_mono + 22 RF3_mono.GDP + 22 Rrf_mono + rib_70_elo2_b1804_22_cplx <-> tl_term_b1804_22_rib_cplx

9728. tl_term_b1804_22_rib2
   22 GTP C10H12N5O14P3 + 44 H2O + tl_term_b1804_22_rib_cplx -> 22 EF-G.GDP + 22 EF-Tu.GDP + 22 RF1_mono_inact + 22 RF3_mono.GDP_inact + 22 Rrf_mono_inact + 22 b1804 [aa] + b1804_mRNA_2 + 22 GDP C10H12N5O11P2 + 22 gln1_tRNA + 66 H+ + 66 Phosphate + 22 rib_70

9729. tl_term_b1804_22_rib_RF2_1
   22 RF2_mono + 22 RF3_mono.GDP + 22 Rrf_mono + rib_70_elo2_b1804_22_cplx <-> tl_term_b1804_22_rib_cplx2

9730. tl_term_b1804_22_rib_RF2_2
   22 GTP C10H12N5O14P3 + 44 H2O + tl_term_b1804_22_rib_cplx2 -> 22 EF-G.GDP + 22 EF-Tu.GDP + 22 RF2_mono_inact + 22 RF3_mono.GDP_inact + 22 Rrf_mono_inact + 22 b1804 [aa] + b1804_mRNA_2 + 22 GDP C10H12N5O11P2 + 22 gln1_tRNA + 66 H+ + 66 Phosphate + 22 rib_70

9731. tl_term_b1822_15_rib1
   15 RF1_mono + 15 RF3_mono.GDP + 15 Rrf_mono + rib_70_elo2_b1822_15_cplx <-> tl_term_b1822_15_rib_cplx

9732. tl_term_b1822_15_rib2
   15 GTP C10H12N5O14P3 + 30 H2O + tl_term_b1822_15_rib_cplx -> 15 EF-G.GDP + 15 EF-Tu.GDP + 15 RF1_mono_inact + 15 RF3_mono.GDP_inact + 15 Rrf_mono_inact + 15 b1822 [aa] + b1822_mRNA_2 + 15 GDP C10H12N5O11P2 + 45 H+ + 45 Phosphate + 15 rib_70 + 15 tyr1_tRNA

9733. b1822_CONV2
   b1822_mRNA_2 -> b1822_mRNA_1

9734. tl_term_b1822_15_rib_RF2_1
   15 RF2_mono + 15 RF3_mono.GDP + 15 Rrf_mono + rib_70_elo2_b1822_15_cplx <-> tl_term_b1822_15_rib_cplx2

9735. tl_term_b1822_15_rib_RF2_2
   15 GTP C10H12N5O14P3 + 30 H2O + tl_term_b1822_15_rib_cplx2 -> 15 EF-G.GDP + 15 EF-Tu.GDP + 15 RF2_mono_inact + 15 RF3_mono.GDP_inact + 15 Rrf_mono_inact + 15 b1822 [aa] + b1822_mRNA_2 + 15 GDP C10H12N5O11P2 + 45 H+ + 45 Phosphate + 15 rib_70 + 15 tyr1_tRNA

9736. tl_term_b1822_1_rib1
   RF1_mono + RF3_mono.GDP + Rrf_mono + rib_70_elo2_b1822_1_cplx <-> tl_term_b1822_1_rib_cplx

9737. tl_term_b1822_1_rib2
   GTP C10H12N5O14P3 + 2 H2O + tl_term_b1822_1_rib_cplx -> EF-G.GDP + EF-Tu.GDP + RF1_mono_inact + RF3_mono.GDP_inact + Rrf_mono_inact + b1822 [aa] + b1822_mRNA_2 + GDP C10H12N5O11P2 + 3 H+ + 3 Phosphate + rib_70 + tyr1_tRNA

9738. tl_term_b1822_1_rib_RF2_1
   RF2_mono + RF3_mono.GDP + Rrf_mono + rib_70_elo2_b1822_1_cplx <-> tl_term_b1822_1_rib_cplx2

9739. tl_term_b1822_1_rib_RF2_2
   GTP C10H12N5O14P3 + 2 H2O + tl_term_b1822_1_rib_cplx2 -> EF-G.GDP + EF-Tu.GDP + RF2_mono_inact + RF3_mono.GDP_inact + Rrf_mono_inact + b1822 [aa] + b1822_mRNA_2 + GDP C10H12N5O11P2 + 3 H+ + 3 Phosphate + rib_70 + tyr1_tRNA

9740. tl_term_b1822_7_rib1
   7 RF1_mono + 7 RF3_mono.GDP + 7 Rrf_mono + rib_70_elo2_b1822_7_cplx <-> tl_term_b1822_7_rib_cplx

9741. tl_term_b1822_7_rib2
   7 GTP C10H12N5O14P3 + 14 H2O + tl_term_b1822_7_rib_cplx -> 7 EF-G.GDP + 7 EF-Tu.GDP + 7 RF1_mono_inact + 7 RF3_mono.GDP_inact + 7 Rrf_mono_inact + 7 b1822 [aa] + b1822_mRNA_2 + 7 GDP C10H12N5O11P2 + 21 H+ + 21 Phosphate + 7 rib_70 + 7 tyr1_tRNA

9742. tl_term_b1822_7_rib_RF2_1
   7 RF2_mono + 7 RF3_mono.GDP + 7 Rrf_mono + rib_70_elo2_b1822_7_cplx <-> tl_term_b1822_7_rib_cplx2

9743. tl_term_b1822_7_rib_RF2_2
   7 GTP C10H12N5O14P3 + 14 H2O + tl_term_b1822_7_rib_cplx2 -> 7 EF-G.GDP + 7 EF-Tu.GDP + 7 RF2_mono_inact + 7 RF3_mono.GDP_inact + 7 Rrf_mono_inact + 7 b1822 [aa] + b1822_mRNA_2 + 7 GDP C10H12N5O11P2 + 21 H+ + 21 Phosphate + 7 rib_70 + 7 tyr1_tRNA

9744. tl_term_b1866_17_rib1
   17 RF1_mono + 17 RF3_mono.GDP + 17 Rrf_mono + rib_70_elo2_b1866_17_cplx <-> tl_term_b1866_17_rib_cplx

9745. tl_term_b1866_17_rib2
   17 GTP C10H12N5O14P3 + 34 H2O + tl_term_b1866_17_rib_cplx -> 17 EF-G.GDP + 17 EF-Tu.GDP + 17 RF1_mono_inact + 17 RF3_mono.GDP_inact + 17 Rrf_mono_inact + 17 asn1_tRNA + 17 b1866 [aa] + b1866_mRNA_2 + 17 GDP C10H12N5O11P2 + 51 H+ + 51 Phosphate + 17 rib_70

9746. b1866_CONV2
   b1866_mRNA_2 -> b1866_mRNA_1

9747. tl_term_b1866_1_rib1
   RF1_mono + RF3_mono.GDP + Rrf_mono + rib_70_elo2_b1866_1_cplx <-> tl_term_b1866_1_rib_cplx

9748. tl_term_b1866_1_rib2
   GTP C10H12N5O14P3 + 2 H2O + tl_term_b1866_1_rib_cplx -> EF-G.GDP + EF-Tu.GDP + RF1_mono_inact + RF3_mono.GDP_inact + Rrf_mono_inact + asn1_tRNA + b1866 [aa] + b1866_mRNA_2 + GDP C10H12N5O11P2 + 3 H+ + 3 Phosphate + rib_70

9749. tl_term_b1866_34_rib1
   34 RF1_mono + 34 RF3_mono.GDP + 34 Rrf_mono + rib_70_elo2_b1866_34_cplx <-> tl_term_b1866_34_rib_cplx

9750. tl_term_b1866_34_rib2
   34 GTP C10H12N5O14P3 + 68 H2O + tl_term_b1866_34_rib_cplx -> 34 EF-G.GDP + 34 EF-Tu.GDP + 34 RF1_mono_inact + 34 RF3_mono.GDP_inact + 34 Rrf_mono_inact + 34 asn1_tRNA + 34 b1866 [aa] + b1866_mRNA_2 + 34 GDP C10H12N5O11P2 + 102 H+ + 102 Phosphate + 34 rib_70

9751. tl_term_b1869_1_rib1
   RF2_mono + RF3_mono.GDP + Rrf_mono + rib_70_elo2_b1869_1_cplx <-> tl_term_b1869_1_rib_cplx

9752. tl_term_b1869_1_rib2
   GTP C10H12N5O14P3 + 2 H2O + tl_term_b1869_1_rib_cplx -> EF-G.GDP + EF-Tu.GDP + RF2_mono_inact + RF3_mono.GDP_inact + Rrf_mono_inact + arg1_tRNA + b1869 [aa] + b1869_mRNA_2 + GDP C10H12N5O11P2 + 3 H+ + 3 Phosphate + rib_70

9753. b1869_CONV2
   b1869_mRNA_2 -> b1869_mRNA_1

9754. tl_term_b1869_3_rib1
   3 RF2_mono + 3 RF3_mono.GDP + 3 Rrf_mono + rib_70_elo2_b1869_3_cplx <-> tl_term_b1869_3_rib_cplx

9755. tl_term_b1869_3_rib2
   3 GTP C10H12N5O14P3 + 6 H2O + tl_term_b1869_3_rib_cplx -> 3 EF-G.GDP + 3 EF-Tu.GDP + 3 RF2_mono_inact + 3 RF3_mono.GDP_inact + 3 Rrf_mono_inact + 3 arg1_tRNA + 3 b1869 [aa] + b1869_mRNA_2 + 3 GDP C10H12N5O11P2 + 9 H+ + 9 Phosphate + 3 rib_70

9756. tl_term_b1869_7_rib1
   7 RF2_mono + 7 RF3_mono.GDP + 7 Rrf_mono + rib_70_elo2_b1869_7_cplx <-> tl_term_b1869_7_rib_cplx

9757. tl_term_b1869_7_rib2
   7 GTP C10H12N5O14P3 + 14 H2O + tl_term_b1869_7_rib_cplx -> 7 EF-G.GDP + 7 EF-Tu.GDP + 7 RF2_mono_inact + 7 RF3_mono.GDP_inact + 7 Rrf_mono_inact + 7 arg1_tRNA + 7 b1869 [aa] + b1869_mRNA_2 + 7 GDP C10H12N5O11P2 + 21 H+ + 21 Phosphate + 7 rib_70

9758. tl_term_b1870_14_rib1
   14 RF1_mono + 14 RF3_mono.GDP + 14 Rrf_mono + rib_70_elo2_b1870_14_cplx <-> tl_term_b1870_14_rib_cplx

9759. tl_term_b1870_14_rib2
   14 GTP C10H12N5O14P3 + 28 H2O + tl_term_b1870_14_rib_cplx -> 14 EF-G.GDP + 14 EF-Tu.GDP + 14 RF1_mono_inact + 14 RF3_mono.GDP_inact + 14 Rrf_mono_inact + 14 ala1_tRNA + 14 b1870 [aa] + b1870_mRNA_2 + 14 GDP C10H12N5O11P2 + 42 H+ + 42 Phosphate + 14 rib_70

9760. b1870_CONV2
   b1870_mRNA_2 -> b1870_mRNA_1

9761. tl_term_b1870_1_rib1
   RF1_mono + RF3_mono.GDP + Rrf_mono + rib_70_elo2_b1870_1_cplx <-> tl_term_b1870_1_rib_cplx

9762. tl_term_b1870_1_rib2
   GTP C10H12N5O14P3 + 2 H2O + tl_term_b1870_1_rib_cplx -> EF-G.GDP + EF-Tu.GDP + RF1_mono_inact + RF3_mono.GDP_inact + Rrf_mono_inact + ala1_tRNA + b1870 [aa] + b1870_mRNA_2 + GDP C10H12N5O11P2 + 3 H+ + 3 Phosphate + rib_70

9763. tl_term_b1870_7_rib1
   7 RF1_mono + 7 RF3_mono.GDP + 7 Rrf_mono + rib_70_elo2_b1870_7_cplx <-> tl_term_b1870_7_rib_cplx

9764. tl_term_b1870_7_rib2
   7 GTP C10H12N5O14P3 + 14 H2O + tl_term_b1870_7_rib_cplx -> 7 EF-G.GDP + 7 EF-Tu.GDP + 7 RF1_mono_inact + 7 RF3_mono.GDP_inact + 7 Rrf_mono_inact + 7 ala1_tRNA + 7 b1870 [aa] + b1870_mRNA_2 + 7 GDP C10H12N5O11P2 + 21 H+ + 21 Phosphate + 7 rib_70

9765. tl_term_b1871_19_rib1
   19 RF1_mono + 19 RF3_mono.GDP + 19 Rrf_mono + rib_70_elo2_b1871_19_cplx <-> tl_term_b1871_19_rib_cplx

9766. tl_term_b1871_19_rib2
   19 GTP C10H12N5O14P3 + 38 H2O + tl_term_b1871_19_rib_cplx -> 19 EF-G.GDP + 19 EF-Tu.GDP + 19 RF1_mono_inact + 19 RF3_mono.GDP_inact + 19 Rrf_mono_inact + 19 b1871 [aa] + b1871_mRNA_2 + 19 GDP C10H12N5O11P2 + 57 H+ + 57 Phosphate + 19 pro1_tRNA + 19 rib_70

9767. b1871_CONV2
   b1871_mRNA_2 -> b1871_mRNA_1

9768. tl_term_b1871_19_rib_RF2_1
   19 RF2_mono + 19 RF3_mono.GDP + 19 Rrf_mono + rib_70_elo2_b1871_19_cplx <-> tl_term_b1871_19_rib_cplx2

9769. tl_term_b1871_19_rib_RF2_2
   19 GTP C10H12N5O14P3 + 38 H2O + tl_term_b1871_19_rib_cplx2 -> 19 EF-G.GDP + 19 EF-Tu.GDP + 19 RF2_mono_inact + 19 RF3_mono.GDP_inact + 19 Rrf_mono_inact + 19 b1871 [aa] + b1871_mRNA_2 + 19 GDP C10H12N5O11P2 + 57 H+ + 57 Phosphate + 19 pro1_tRNA + 19 rib_70

9770. tl_term_b1871_1_rib1
   RF1_mono + RF3_mono.GDP + Rrf_mono + rib_70_elo2_b1871_1_cplx <-> tl_term_b1871_1_rib_cplx

9771. tl_term_b1871_1_rib2
   GTP C10H12N5O14P3 + 2 H2O + tl_term_b1871_1_rib_cplx -> EF-G.GDP + EF-Tu.GDP + RF1_mono_inact + RF3_mono.GDP_inact + Rrf_mono_inact + b1871 [aa] + b1871_mRNA_2 + GDP C10H12N5O11P2 + 3 H+ + 3 Phosphate + pro1_tRNA + rib_70

9772. tl_term_b1871_1_rib_RF2_1
   RF2_mono + RF3_mono.GDP + Rrf_mono + rib_70_elo2_b1871_1_cplx <-> tl_term_b1871_1_rib_cplx2

9773. tl_term_b1871_1_rib_RF2_2
   GTP C10H12N5O14P3 + 2 H2O + tl_term_b1871_1_rib_cplx2 -> EF-G.GDP + EF-Tu.GDP + RF2_mono_inact + RF3_mono.GDP_inact + Rrf_mono_inact + b1871 [aa] + b1871_mRNA_2 + GDP C10H12N5O11P2 + 3 H+ + 3 Phosphate + pro1_tRNA + rib_70

9774. tl_term_b1871_9_rib1
   9 RF1_mono + 9 RF3_mono.GDP + 9 Rrf_mono + rib_70_elo2_b1871_9_cplx <-> tl_term_b1871_9_rib_cplx

9775. tl_term_b1871_9_rib2
   9 GTP C10H12N5O14P3 + 18 H2O + tl_term_b1871_9_rib_cplx -> 9 EF-G.GDP + 9 EF-Tu.GDP + 9 RF1_mono_inact + 9 RF3_mono.GDP_inact + 9 Rrf_mono_inact + 9 b1871 [aa] + b1871_mRNA_2 + 9 GDP C10H12N5O11P2 + 27 H+ + 27 Phosphate + 9 pro1_tRNA + 9 rib_70

9776. tl_term_b1871_9_rib_RF2_1
   9 RF2_mono + 9 RF3_mono.GDP + 9 Rrf_mono + rib_70_elo2_b1871_9_cplx <-> tl_term_b1871_9_rib_cplx2

9777. tl_term_b1871_9_rib_RF2_2
   9 GTP C10H12N5O14P3 + 18 H2O + tl_term_b1871_9_rib_cplx2 -> 9 EF-G.GDP + 9 EF-Tu.GDP + 9 RF2_mono_inact + 9 RF3_mono.GDP_inact + 9 Rrf_mono_inact + 9 b1871 [aa] + b1871_mRNA_2 + 9 GDP C10H12N5O11P2 + 27 H+ + 27 Phosphate + 9 pro1_tRNA + 9 rib_70

9778. tl_term_b1876_16_rib1
   16 RF1_mono + 16 RF3_mono.GDP + 16 Rrf_mono + rib_70_elo2_b1876_16_cplx <-> tl_term_b1876_16_rib_cplx

9779. tl_term_b1876_16_rib2
   16 GTP C10H12N5O14P3 + 32 H2O + tl_term_b1876_16_rib_cplx -> 16 EF-G.GDP + 16 EF-Tu.GDP + 16 RF1_mono_inact + 16 RF3_mono.GDP_inact + 16 Rrf_mono_inact + 16 b1876 [aa] + b1876_mRNA_2 + 16 GDP C10H12N5O11P2 + 48 H+ + 16 met1_tRNA + 48 Phosphate + 16 rib_70

9780. b1876_CONV2
   b1876_mRNA_2 -> b1876_mRNA_1

9781. tl_term_b1876_16_rib_RF2_1
   16 RF2_mono + 16 RF3_mono.GDP + 16 Rrf_mono + rib_70_elo2_b1876_16_cplx <-> tl_term_b1876_16_rib_cplx2

9782. tl_term_b1876_16_rib_RF2_2
   16 GTP C10H12N5O14P3 + 32 H2O + tl_term_b1876_16_rib_cplx2 -> 16 EF-G.GDP + 16 EF-Tu.GDP + 16 RF2_mono_inact + 16 RF3_mono.GDP_inact + 16 Rrf_mono_inact + 16 b1876 [aa] + b1876_mRNA_2 + 16 GDP C10H12N5O11P2 + 48 H+ + 16 met1_tRNA + 48 Phosphate + 16 rib_70

9783. tl_term_b1876_1_rib1
   RF1_mono + RF3_mono.GDP + Rrf_mono + rib_70_elo2_b1876_1_cplx <-> tl_term_b1876_1_rib_cplx

9784. tl_term_b1876_1_rib2
   GTP C10H12N5O14P3 + 2 H2O + tl_term_b1876_1_rib_cplx -> EF-G.GDP + EF-Tu.GDP + RF1_mono_inact + RF3_mono.GDP_inact + Rrf_mono_inact + b1876 [aa] + b1876_mRNA_2 + GDP C10H12N5O11P2 + 3 H+ + met1_tRNA + 3 Phosphate + rib_70

9785. tl_term_b1876_1_rib_RF2_1
   RF2_mono + RF3_mono.GDP + Rrf_mono + rib_70_elo2_b1876_1_cplx <-> tl_term_b1876_1_rib_cplx2

9786. tl_term_b1876_1_rib_RF2_2
   GTP C10H12N5O14P3 + 2 H2O + tl_term_b1876_1_rib_cplx2 -> EF-G.GDP + EF-Tu.GDP + RF2_mono_inact + RF3_mono.GDP_inact + Rrf_mono_inact + b1876 [aa] + b1876_mRNA_2 + GDP C10H12N5O11P2 + 3 H+ + met1_tRNA + 3 Phosphate + rib_70

9787. tl_term_b1876_33_rib1
   33 RF1_mono + 33 RF3_mono.GDP + 33 Rrf_mono + rib_70_elo2_b1876_33_cplx <-> tl_term_b1876_33_rib_cplx

9788. tl_term_b1876_33_rib2
   33 GTP C10H12N5O14P3 + 66 H2O + tl_term_b1876_33_rib_cplx -> 33 EF-G.GDP + 33 EF-Tu.GDP + 33 RF1_mono_inact + 33 RF3_mono.GDP_inact + 33 Rrf_mono_inact + 33 b1876 [aa] + b1876_mRNA_2 + 33 GDP C10H12N5O11P2 + 99 H+ + 33 met1_tRNA + 99 Phosphate + 33 rib_70

9789. tl_term_b1876_33_rib_RF2_1
   33 RF2_mono + 33 RF3_mono.GDP + 33 Rrf_mono + rib_70_elo2_b1876_33_cplx <-> tl_term_b1876_33_rib_cplx2

9790. tl_term_b1876_33_rib_RF2_2
   33 GTP C10H12N5O14P3 + 66 H2O + tl_term_b1876_33_rib_cplx2 -> 33 EF-G.GDP + 33 EF-Tu.GDP + 33 RF2_mono_inact + 33 RF3_mono.GDP_inact + 33 Rrf_mono_inact + 33 b1876 [aa] + b1876_mRNA_2 + 33 GDP C10H12N5O11P2 + 99 H+ + 33 met1_tRNA + 99 Phosphate + 33 rib_70

9791. tl_term_b1920_15_rib1
   15 RF1_mono + 15 RF3_mono.GDP + 15 Rrf_mono + rib_70_elo2_b1920_15_cplx <-> tl_term_b1920_15_rib_cplx

9792. tl_term_b1920_15_rib2
   15 GTP C10H12N5O14P3 + 30 H2O + tl_term_b1920_15_rib_cplx -> 15 EF-G.GDP + 15 EF-Tu.GDP + 15 RF1_mono_inact + 15 RF3_mono.GDP_inact + 15 Rrf_mono_inact + 15 b1920 [aa] + b1920_mRNA_2 + 15 GDP C10H12N5O11P2 + 45 H+ + 15 lys1_tRNA + 45 Phosphate + 15 rib_70

9793. b1920_CONV2
   b1920_mRNA_2 -> b1920_mRNA_1

9794. tl_term_b1920_15_rib_RF2_1
   15 RF2_mono + 15 RF3_mono.GDP + 15 Rrf_mono + rib_70_elo2_b1920_15_cplx <-> tl_term_b1920_15_rib_cplx2

9795. tl_term_b1920_15_rib_RF2_2
   15 GTP C10H12N5O14P3 + 30 H2O + tl_term_b1920_15_rib_cplx2 -> 15 EF-G.GDP + 15 EF-Tu.GDP + 15 RF2_mono_inact + 15 RF3_mono.GDP_inact + 15 Rrf_mono_inact + 15 b1920 [aa] + b1920_mRNA_2 + 15 GDP C10H12N5O11P2 + 45 H+ + 15 lys1_tRNA + 45 Phosphate + 15 rib_70

9796. tl_term_b1920_1_rib1
   RF1_mono + RF3_mono.GDP + Rrf_mono + rib_70_elo2_b1920_1_cplx <-> tl_term_b1920_1_rib_cplx

9797. tl_term_b1920_1_rib2
   GTP C10H12N5O14P3 + 2 H2O + tl_term_b1920_1_rib_cplx -> EF-G.GDP + EF-Tu.GDP + RF1_mono_inact + RF3_mono.GDP_inact + Rrf_mono_inact + b1920 [aa] + b1920_mRNA_2 + GDP C10H12N5O11P2 + 3 H+ + lys1_tRNA + 3 Phosphate + rib_70

9798. tl_term_b1920_1_rib_RF2_1
   RF2_mono + RF3_mono.GDP + Rrf_mono + rib_70_elo2_b1920_1_cplx <-> tl_term_b1920_1_rib_cplx2

9799. tl_term_b1920_1_rib_RF2_2
   GTP C10H12N5O14P3 + 2 H2O + tl_term_b1920_1_rib_cplx2 -> EF-G.GDP + EF-Tu.GDP + RF2_mono_inact + RF3_mono.GDP_inact + Rrf_mono_inact + b1920 [aa] + b1920_mRNA_2 + GDP C10H12N5O11P2 + 3 H+ + lys1_tRNA + 3 Phosphate + rib_70

9800. tl_term_b1920_7_rib1
   7 RF1_mono + 7 RF3_mono.GDP + 7 Rrf_mono + rib_70_elo2_b1920_7_cplx <-> tl_term_b1920_7_rib_cplx

9801. tl_term_b1920_7_rib2
   7 GTP C10H12N5O14P3 + 14 H2O + tl_term_b1920_7_rib_cplx -> 7 EF-G.GDP + 7 EF-Tu.GDP + 7 RF1_mono_inact + 7 RF3_mono.GDP_inact + 7 Rrf_mono_inact + 7 b1920 [aa] + b1920_mRNA_2 + 7 GDP C10H12N5O11P2 + 21 H+ + 7 lys1_tRNA + 21 Phosphate + 7 rib_70

9802. tl_term_b1920_7_rib_RF2_1
   7 RF2_mono + 7 RF3_mono.GDP + 7 Rrf_mono + rib_70_elo2_b1920_7_cplx <-> tl_term_b1920_7_rib_cplx2

9803. tl_term_b1920_7_rib_RF2_2
   7 GTP C10H12N5O14P3 + 14 H2O + tl_term_b1920_7_rib_cplx2 -> 7 EF-G.GDP + 7 EF-Tu.GDP + 7 RF2_mono_inact + 7 RF3_mono.GDP_inact + 7 Rrf_mono_inact + 7 b1920 [aa] + b1920_mRNA_2 + 7 GDP C10H12N5O11P2 + 21 H+ + 7 lys1_tRNA + 21 Phosphate + 7 rib_70

9804. tl_term_b1921_10_rib1
   10 RF1_mono + 10 RF3_mono.GDP + 10 Rrf_mono + rib_70_elo2_b1921_10_cplx <-> tl_term_b1921_10_rib_cplx

9805. tl_term_b1921_10_rib2
   10 GTP C10H12N5O14P3 + 20 H2O + tl_term_b1921_10_rib_cplx -> 10 EF-G.GDP + 10 EF-Tu.GDP + 10 RF1_mono_inact + 10 RF3_mono.GDP_inact + 10 Rrf_mono_inact + 10 b1921 [aa] + b1921_mRNA_2 + 10 GDP C10H12N5O11P2 + 30 H+ + 30 Phosphate + 10 rib_70 + 10 tyr1_tRNA

9806. b1921_CONV2
   b1921_mRNA_2 -> b1921_mRNA_1

9807. tl_term_b1921_10_rib_RF2_1
   10 RF2_mono + 10 RF3_mono.GDP + 10 Rrf_mono + rib_70_elo2_b1921_10_cplx <-> tl_term_b1921_10_rib_cplx2

9808. tl_term_b1921_10_rib_RF2_2
   10 GTP C10H12N5O14P3 + 20 H2O + tl_term_b1921_10_rib_cplx2 -> 10 EF-G.GDP + 10 EF-Tu.GDP + 10 RF2_mono_inact + 10 RF3_mono.GDP_inact + 10 Rrf_mono_inact + 10 b1921 [aa] + b1921_mRNA_2 + 10 GDP C10H12N5O11P2 + 30 H+ + 30 Phosphate + 10 rib_70 + 10 tyr1_tRNA

9809. tl_term_b1921_1_rib1
   RF1_mono + RF3_mono.GDP + Rrf_mono + rib_70_elo2_b1921_1_cplx <-> tl_term_b1921_1_rib_cplx

9810. tl_term_b1921_1_rib2
   GTP C10H12N5O14P3 + 2 H2O + tl_term_b1921_1_rib_cplx -> EF-G.GDP + EF-Tu.GDP + RF1_mono_inact + RF3_mono.GDP_inact + Rrf_mono_inact + b1921 [aa] + b1921_mRNA_2 + GDP C10H12N5O11P2 + 3 H+ + 3 Phosphate + rib_70 + tyr1_tRNA

9811. tl_term_b1921_1_rib_RF2_1
   RF2_mono + RF3_mono.GDP + Rrf_mono + rib_70_elo2_b1921_1_cplx <-> tl_term_b1921_1_rib_cplx2

9812. tl_term_b1921_1_rib_RF2_2
   GTP C10H12N5O14P3 + 2 H2O + tl_term_b1921_1_rib_cplx2 -> EF-G.GDP + EF-Tu.GDP + RF2_mono_inact + RF3_mono.GDP_inact + Rrf_mono_inact + b1921 [aa] + b1921_mRNA_2 + GDP C10H12N5O11P2 + 3 H+ + 3 Phosphate + rib_70 + tyr1_tRNA

9813. tl_term_b1921_5_rib1
   5 RF1_mono + 5 RF3_mono.GDP + 5 Rrf_mono + rib_70_elo2_b1921_5_cplx <-> tl_term_b1921_5_rib_cplx

9814. tl_term_b1921_5_rib2
   5 GTP C10H12N5O14P3 + 10 H2O + tl_term_b1921_5_rib_cplx -> 5 EF-G.GDP + 5 EF-Tu.GDP + 5 RF1_mono_inact + 5 RF3_mono.GDP_inact + 5 Rrf_mono_inact + 5 b1921 [aa] + b1921_mRNA_2 + 5 GDP C10H12N5O11P2 + 15 H+ + 15 Phosphate + 5 rib_70 + 5 tyr1_tRNA

9815. tl_term_b1921_5_rib_RF2_1
   5 RF2_mono + 5 RF3_mono.GDP + 5 Rrf_mono + rib_70_elo2_b1921_5_cplx <-> tl_term_b1921_5_rib_cplx2

9816. tl_term_b1921_5_rib_RF2_2
   5 GTP C10H12N5O14P3 + 10 H2O + tl_term_b1921_5_rib_cplx2 -> 5 EF-G.GDP + 5 EF-Tu.GDP + 5 RF2_mono_inact + 5 RF3_mono.GDP_inact + 5 Rrf_mono_inact + 5 b1921 [aa] + b1921_mRNA_2 + 5 GDP C10H12N5O11P2 + 15 H+ + 15 Phosphate + 5 rib_70 + 5 tyr1_tRNA

9817. tl_term_b1922_14_rib1
   14 RF1_mono + 14 RF3_mono.GDP + 14 Rrf_mono + rib_70_elo2_b1922_14_cplx <-> tl_term_b1922_14_rib_cplx

9818. tl_term_b1922_14_rib2
   14 GTP C10H12N5O14P3 + 28 H2O + tl_term_b1922_14_rib_cplx -> 14 EF-G.GDP + 14 EF-Tu.GDP + 14 RF1_mono_inact + 14 RF3_mono.GDP_inact + 14 Rrf_mono_inact + 14 b1922 [aa] + b1922_mRNA_2 + 14 GDP C10H12N5O11P2 + 42 H+ + 14 leuZ_tRNA + 42 Phosphate + 14 rib_70

9819. b1922_CONV2
   b1922_mRNA_2 -> b1922_mRNA_1

9820. tl_term_b1922_14_rib_RF2_1
   14 RF2_mono + 14 RF3_mono.GDP + 14 Rrf_mono + rib_70_elo2_b1922_14_cplx <-> tl_term_b1922_14_rib_cplx2

9821. tl_term_b1922_14_rib_RF2_2
   14 GTP C10H12N5O14P3 + 28 H2O + tl_term_b1922_14_rib_cplx2 -> 14 EF-G.GDP + 14 EF-Tu.GDP + 14 RF2_mono_inact + 14 RF3_mono.GDP_inact + 14 Rrf_mono_inact + 14 b1922 [aa] + b1922_mRNA_2 + 14 GDP C10H12N5O11P2 + 42 H+ + 14 leuZ_tRNA + 42 Phosphate + 14 rib_70

9822. tl_term_b1922_1_rib1
   RF1_mono + RF3_mono.GDP + Rrf_mono + rib_70_elo2_b1922_1_cplx <-> tl_term_b1922_1_rib_cplx

9823. tl_term_b1922_1_rib2
   GTP C10H12N5O14P3 + 2 H2O + tl_term_b1922_1_rib_cplx -> EF-G.GDP + EF-Tu.GDP + RF1_mono_inact + RF3_mono.GDP_inact + Rrf_mono_inact + b1922 [aa] + b1922_mRNA_2 + GDP C10H12N5O11P2 + 3 H+ + leuZ_tRNA + 3 Phosphate + rib_70

9824. tl_term_b1922_1_rib_RF2_1
   RF2_mono + RF3_mono.GDP + Rrf_mono + rib_70_elo2_b1922_1_cplx <-> tl_term_b1922_1_rib_cplx2

9825. tl_term_b1922_1_rib_RF2_2
   GTP C10H12N5O14P3 + 2 H2O + tl_term_b1922_1_rib_cplx2 -> EF-G.GDP + EF-Tu.GDP + RF2_mono_inact + RF3_mono.GDP_inact + Rrf_mono_inact + b1922 [aa] + b1922_mRNA_2 + GDP C10H12N5O11P2 + 3 H+ + leuZ_tRNA + 3 Phosphate + rib_70

9826. tl_term_b1922_7_rib1
   7 RF1_mono + 7 RF3_mono.GDP + 7 Rrf_mono + rib_70_elo2_b1922_7_cplx <-> tl_term_b1922_7_rib_cplx

9827. tl_term_b1922_7_rib2
   7 GTP C10H12N5O14P3 + 14 H2O + tl_term_b1922_7_rib_cplx -> 7 EF-G.GDP + 7 EF-Tu.GDP + 7 RF1_mono_inact + 7 RF3_mono.GDP_inact + 7 Rrf_mono_inact + 7 b1922 [aa] + b1922_mRNA_2 + 7 GDP C10H12N5O11P2 + 21 H+ + 7 leuZ_tRNA + 21 Phosphate + 7 rib_70

9828. tl_term_b1922_7_rib_RF2_1
   7 RF2_mono + 7 RF3_mono.GDP + 7 Rrf_mono + rib_70_elo2_b1922_7_cplx <-> tl_term_b1922_7_rib_cplx2

9829. tl_term_b1922_7_rib_RF2_2
   7 GTP C10H12N5O14P3 + 14 H2O + tl_term_b1922_7_rib_cplx2 -> 7 EF-G.GDP + 7 EF-Tu.GDP + 7 RF2_mono_inact + 7 RF3_mono.GDP_inact + 7 Rrf_mono_inact + 7 b1922 [aa] + b1922_mRNA_2 + 7 GDP C10H12N5O11P2 + 21 H+ + 7 leuZ_tRNA + 21 Phosphate + 7 rib_70

9830. tl_term_b2114_19_rib1
   19 RF1_mono + 19 RF3_mono.GDP + 19 Rrf_mono + rib_70_elo2_b2114_19_cplx <-> tl_term_b2114_19_rib_cplx

9831. tl_term_b2114_19_rib2
   19 GTP C10H12N5O14P3 + 38 H2O + tl_term_b2114_19_rib_cplx -> 19 EF-G.GDP + 19 EF-Tu.GDP + 19 RF1_mono_inact + 19 RF3_mono.GDP_inact + 19 Rrf_mono_inact + 19 b2114 [aa] + b2114_mRNA_2 + 19 GDP C10H12N5O11P2 + 57 H+ + 19 lys1_tRNA + 57 Phosphate + 19 rib_70

9832. b2114_CONV2
   b2114_mRNA_2 -> b2114_mRNA_1

9833. tl_term_b2114_19_rib_RF2_1
   19 RF2_mono + 19 RF3_mono.GDP + 19 Rrf_mono + rib_70_elo2_b2114_19_cplx <-> tl_term_b2114_19_rib_cplx2

9834. tl_term_b2114_19_rib_RF2_2
   19 GTP C10H12N5O14P3 + 38 H2O + tl_term_b2114_19_rib_cplx2 -> 19 EF-G.GDP + 19 EF-Tu.GDP + 19 RF2_mono_inact + 19 RF3_mono.GDP_inact + 19 Rrf_mono_inact + 19 b2114 [aa] + b2114_mRNA_2 + 19 GDP C10H12N5O11P2 + 57 H+ + 19 lys1_tRNA + 57 Phosphate + 19 rib_70

9835. tl_term_b2114_1_rib1
   RF1_mono + RF3_mono.GDP + Rrf_mono + rib_70_elo2_b2114_1_cplx <-> tl_term_b2114_1_rib_cplx

9836. tl_term_b2114_1_rib2
   GTP C10H12N5O14P3 + 2 H2O + tl_term_b2114_1_rib_cplx -> EF-G.GDP + EF-Tu.GDP + RF1_mono_inact + RF3_mono.GDP_inact + Rrf_mono_inact + b2114 [aa] + b2114_mRNA_2 + GDP C10H12N5O11P2 + 3 H+ + lys1_tRNA + 3 Phosphate + rib_70

9837. tl_term_b2114_1_rib_RF2_1
   RF2_mono + RF3_mono.GDP + Rrf_mono + rib_70_elo2_b2114_1_cplx <-> tl_term_b2114_1_rib_cplx2

9838. tl_term_b2114_1_rib_RF2_2
   GTP C10H12N5O14P3 + 2 H2O + tl_term_b2114_1_rib_cplx2 -> EF-G.GDP + EF-Tu.GDP + RF2_mono_inact + RF3_mono.GDP_inact + Rrf_mono_inact + b2114 [aa] + b2114_mRNA_2 + GDP C10H12N5O11P2 + 3 H+ + lys1_tRNA + 3 Phosphate + rib_70

9839. tl_term_b2114_39_rib1
   39 RF1_mono + 39 RF3_mono.GDP + 39 Rrf_mono + rib_70_elo2_b2114_39_cplx <-> tl_term_b2114_39_rib_cplx

9840. tl_term_b2114_39_rib2
   39 GTP C10H12N5O14P3 + 78 H2O + tl_term_b2114_39_rib_cplx -> 39 EF-G.GDP + 39 EF-Tu.GDP + 39 RF1_mono_inact + 39 RF3_mono.GDP_inact + 39 Rrf_mono_inact + 39 b2114 [aa] + b2114_mRNA_2 + 39 GDP C10H12N5O11P2 + 117 H+ + 39 lys1_tRNA + 117 Phosphate + 39 rib_70

9841. tl_term_b2114_39_rib_RF2_1
   39 RF2_mono + 39 RF3_mono.GDP + 39 Rrf_mono + rib_70_elo2_b2114_39_cplx <-> tl_term_b2114_39_rib_cplx2

9842. tl_term_b2114_39_rib_RF2_2
   39 GTP C10H12N5O14P3 + 78 H2O + tl_term_b2114_39_rib_cplx2 -> 39 EF-G.GDP + 39 EF-Tu.GDP + 39 RF2_mono_inact + 39 RF3_mono.GDP_inact + 39 Rrf_mono_inact + 39 b2114 [aa] + b2114_mRNA_2 + 39 GDP C10H12N5O11P2 + 117 H+ + 39 lys1_tRNA + 117 Phosphate + 39 rib_70

9843. tl_term_b2140_18_rib1
   18 RF1_mono + 18 RF3_mono.GDP + 18 Rrf_mono + rib_70_elo2_b2140_18_cplx <-> tl_term_b2140_18_rib_cplx

9844. tl_term_b2140_18_rib2
   18 GTP C10H12N5O14P3 + 36 H2O + tl_term_b2140_18_rib_cplx -> 18 EF-G.GDP + 18 EF-Tu.GDP + 18 RF1_mono_inact + 18 RF3_mono.GDP_inact + 18 Rrf_mono_inact + 18 b2140 [aa] + b2140_mRNA_2 + 18 GDP C10H12N5O11P2 + 54 H+ + 18 leuU_tRNA + 54 Phosphate + 18 rib_70

9845. b2140_CONV2
   b2140_mRNA_2 -> b2140_mRNA_1

9846. tl_term_b2140_18_rib_RF2_1
   18 RF2_mono + 18 RF3_mono.GDP + 18 Rrf_mono + rib_70_elo2_b2140_18_cplx <-> tl_term_b2140_18_rib_cplx2

9847. tl_term_b2140_18_rib_RF2_2
   18 GTP C10H12N5O14P3 + 36 H2O + tl_term_b2140_18_rib_cplx2 -> 18 EF-G.GDP + 18 EF-Tu.GDP + 18 RF2_mono_inact + 18 RF3_mono.GDP_inact + 18 Rrf_mono_inact + 18 b2140 [aa] + b2140_mRNA_2 + 18 GDP C10H12N5O11P2 + 54 H+ + 18 leuU_tRNA + 54 Phosphate + 18 rib_70

9848. tl_term_b2140_1_rib1
   RF1_mono + RF3_mono.GDP + Rrf_mono + rib_70_elo2_b2140_1_cplx <-> tl_term_b2140_1_rib_cplx

9849. tl_term_b2140_1_rib2
   GTP C10H12N5O14P3 + 2 H2O + tl_term_b2140_1_rib_cplx -> EF-G.GDP + EF-Tu.GDP + RF1_mono_inact + RF3_mono.GDP_inact + Rrf_mono_inact + b2140 [aa] + b2140_mRNA_2 + GDP C10H12N5O11P2 + 3 H+ + leuU_tRNA + 3 Phosphate + rib_70

9850. tl_term_b2140_1_rib_RF2_1
   RF2_mono + RF3_mono.GDP + Rrf_mono + rib_70_elo2_b2140_1_cplx <-> tl_term_b2140_1_rib_cplx2

9851. tl_term_b2140_1_rib_RF2_2
   GTP C10H12N5O14P3 + 2 H2O + tl_term_b2140_1_rib_cplx2 -> EF-G.GDP + EF-Tu.GDP + RF2_mono_inact + RF3_mono.GDP_inact + Rrf_mono_inact + b2140 [aa] + b2140_mRNA_2 + GDP C10H12N5O11P2 + 3 H+ + leuU_tRNA + 3 Phosphate + rib_70

9852. tl_term_b2140_9_rib1
   9 RF1_mono + 9 RF3_mono.GDP + 9 Rrf_mono + rib_70_elo2_b2140_9_cplx <-> tl_term_b2140_9_rib_cplx

9853. tl_term_b2140_9_rib2
   9 GTP C10H12N5O14P3 + 18 H2O + tl_term_b2140_9_rib_cplx -> 9 EF-G.GDP + 9 EF-Tu.GDP + 9 RF1_mono_inact + 9 RF3_mono.GDP_inact + 9 Rrf_mono_inact + 9 b2140 [aa] + b2140_mRNA_2 + 9 GDP C10H12N5O11P2 + 27 H+ + 9 leuU_tRNA + 27 Phosphate + 9 rib_70

9854. tl_term_b2140_9_rib_RF2_1
   9 RF2_mono + 9 RF3_mono.GDP + 9 Rrf_mono + rib_70_elo2_b2140_9_cplx <-> tl_term_b2140_9_rib_cplx2

9855. tl_term_b2140_9_rib_RF2_2
   9 GTP C10H12N5O14P3 + 18 H2O + tl_term_b2140_9_rib_cplx2 -> 9 EF-G.GDP + 9 EF-Tu.GDP + 9 RF2_mono_inact + 9 RF3_mono.GDP_inact + 9 Rrf_mono_inact + 9 b2140 [aa] + b2140_mRNA_2 + 9 GDP C10H12N5O11P2 + 27 H+ + 9 leuU_tRNA + 27 Phosphate + 9 rib_70

9856. tl_term_b2183_13_rib1
   13 RF1_mono + 13 RF3_mono.GDP + 13 Rrf_mono + rib_70_elo2_b2183_13_cplx <-> tl_term_b2183_13_rib_cplx

9857. tl_term_b2183_13_rib2
   13 GTP C10H12N5O14P3 + 26 H2O + tl_term_b2183_13_rib_cplx -> 13 EF-G.GDP + 13 EF-Tu.GDP + 13 RF1_mono_inact + 13 RF3_mono.GDP_inact + 13 Rrf_mono_inact + 13 b2183 [aa] + b2183_mRNA_2 + 13 GDP C10H12N5O11P2 + 39 H+ + 39 Phosphate + 13 rib_70 + 13 val2_tRNA

9858. b2183_CONV2
   b2183_mRNA_2 -> b2183_mRNA_1

9859. tl_term_b2183_13_rib_RF2_1
   13 RF2_mono + 13 RF3_mono.GDP + 13 Rrf_mono + rib_70_elo2_b2183_13_cplx <-> tl_term_b2183_13_rib_cplx2

9860. tl_term_b2183_13_rib_RF2_2
   13 GTP C10H12N5O14P3 + 26 H2O + tl_term_b2183_13_rib_cplx2 -> 13 EF-G.GDP + 13 EF-Tu.GDP + 13 RF2_mono_inact + 13 RF3_mono.GDP_inact + 13 Rrf_mono_inact + 13 b2183 [aa] + b2183_mRNA_2 + 13 GDP C10H12N5O11P2 + 39 H+ + 39 Phosphate + 13 rib_70 + 13 val2_tRNA

9861. tl_term_b2183_1_rib1
   RF1_mono + RF3_mono.GDP + Rrf_mono + rib_70_elo2_b2183_1_cplx <-> tl_term_b2183_1_rib_cplx

9862. tl_term_b2183_1_rib2
   GTP C10H12N5O14P3 + 2 H2O + tl_term_b2183_1_rib_cplx -> EF-G.GDP + EF-Tu.GDP + RF1_mono_inact + RF3_mono.GDP_inact + Rrf_mono_inact + b2183 [aa] + b2183_mRNA_2 + GDP C10H12N5O11P2 + 3 H+ + 3 Phosphate + rib_70 + val2_tRNA

9863. tl_term_b2183_1_rib_RF2_1
   RF2_mono + RF3_mono.GDP + Rrf_mono + rib_70_elo2_b2183_1_cplx <-> tl_term_b2183_1_rib_cplx2

9864. tl_term_b2183_1_rib_RF2_2
   GTP C10H12N5O14P3 + 2 H2O + tl_term_b2183_1_rib_cplx2 -> EF-G.GDP + EF-Tu.GDP + RF2_mono_inact + RF3_mono.GDP_inact + Rrf_mono_inact + b2183 [aa] + b2183_mRNA_2 + GDP C10H12N5O11P2 + 3 H+ + 3 Phosphate + rib_70 + val2_tRNA

9865. tl_term_b2183_6_rib1
   6 RF1_mono + 6 RF3_mono.GDP + 6 Rrf_mono + rib_70_elo2_b2183_6_cplx <-> tl_term_b2183_6_rib_cplx

9866. tl_term_b2183_6_rib2
   6 GTP C10H12N5O14P3 + 12 H2O + tl_term_b2183_6_rib_cplx -> 6 EF-G.GDP + 6 EF-Tu.GDP + 6 RF1_mono_inact + 6 RF3_mono.GDP_inact + 6 Rrf_mono_inact + 6 b2183 [aa] + b2183_mRNA_2 + 6 GDP C10H12N5O11P2 + 18 H+ + 18 Phosphate + 6 rib_70 + 6 val2_tRNA

9867. tl_term_b2183_6_rib_RF2_1
   6 RF2_mono + 6 RF3_mono.GDP + 6 Rrf_mono + rib_70_elo2_b2183_6_cplx <-> tl_term_b2183_6_rib_cplx2

9868. tl_term_b2183_6_rib_RF2_2
   6 GTP C10H12N5O14P3 + 12 H2O + tl_term_b2183_6_rib_cplx2 -> 6 EF-G.GDP + 6 EF-Tu.GDP + 6 RF2_mono_inact + 6 RF3_mono.GDP_inact + 6 Rrf_mono_inact + 6 b2183 [aa] + b2183_mRNA_2 + 6 GDP C10H12N5O11P2 + 18 H+ + 18 Phosphate + 6 rib_70 + 6 val2_tRNA

9869. tl_term_b2185_1_rib1
   RF1_mono + RF3_mono.GDP + Rrf_mono + rib_70_elo2_b2185_1_cplx <-> tl_term_b2185_1_rib_cplx

9870. tl_term_b2185_1_rib2
   GTP C10H12N5O14P3 + 2 H2O + tl_term_b2185_1_rib_cplx -> EF-G.GDP + EF-Tu.GDP + RF1_mono_inact + RF3_mono.GDP_inact + Rrf_mono_inact + ala1_tRNA + b2185 [aa] + b2185_mRNA_2 + GDP C10H12N5O11P2 + 3 H+ + 3 Phosphate + rib_70

9871. b2185_CONV2
   b2185_mRNA_2 -> b2185_mRNA_1

9872. tl_term_b2185_1_rib_RF2_1
   RF2_mono + RF3_mono.GDP + Rrf_mono + rib_70_elo2_b2185_1_cplx <-> tl_term_b2185_1_rib_cplx2

9873. tl_term_b2185_1_rib_RF2_2
   GTP C10H12N5O14P3 + 2 H2O + tl_term_b2185_1_rib_cplx2 -> EF-G.GDP + EF-Tu.GDP + RF2_mono_inact + RF3_mono.GDP_inact + Rrf_mono_inact + ala1_tRNA + b2185 [aa] + b2185_mRNA_2 + GDP C10H12N5O11P2 + 3 H+ + 3 Phosphate + rib_70

9874. tl_term_b2185_2_rib1
   2 RF1_mono + 2 RF3_mono.GDP + 2 Rrf_mono + rib_70_elo2_b2185_2_cplx <-> tl_term_b2185_2_rib_cplx

9875. tl_term_b2185_2_rib2
   2 GTP C10H12N5O14P3 + 4 H2O + tl_term_b2185_2_rib_cplx -> 2 EF-G.GDP + 2 EF-Tu.GDP + 2 RF1_mono_inact + 2 RF3_mono.GDP_inact + 2 Rrf_mono_inact + 2 ala1_tRNA + 2 b2185 [aa] + b2185_mRNA_2 + 2 GDP C10H12N5O11P2 + 6 H+ + 6 Phosphate + 2 rib_70

9876. tl_term_b2185_2_rib_RF2_1
   2 RF2_mono + 2 RF3_mono.GDP + 2 Rrf_mono + rib_70_elo2_b2185_2_cplx <-> tl_term_b2185_2_rib_cplx2

9877. tl_term_b2185_2_rib_RF2_2
   2 GTP C10H12N5O14P3 + 4 H2O + tl_term_b2185_2_rib_cplx2 -> 2 EF-G.GDP + 2 EF-Tu.GDP + 2 RF2_mono_inact + 2 RF3_mono.GDP_inact + 2 Rrf_mono_inact + 2 ala1_tRNA + 2 b2185 [aa] + b2185_mRNA_2 + 2 GDP C10H12N5O11P2 + 6 H+ + 6 Phosphate + 2 rib_70

9878. tl_term_b2185_5_rib1
   5 RF1_mono + 5 RF3_mono.GDP + 5 Rrf_mono + rib_70_elo2_b2185_5_cplx <-> tl_term_b2185_5_rib_cplx

9879. tl_term_b2185_5_rib2
   5 GTP C10H12N5O14P3 + 10 H2O + tl_term_b2185_5_rib_cplx -> 5 EF-G.GDP + 5 EF-Tu.GDP + 5 RF1_mono_inact + 5 RF3_mono.GDP_inact + 5 Rrf_mono_inact + 5 ala1_tRNA + 5 b2185 [aa] + b2185_mRNA_2 + 5 GDP C10H12N5O11P2 + 15 H+ + 15 Phosphate + 5 rib_70

9880. tl_term_b2185_5_rib_RF2_1
   5 RF2_mono + 5 RF3_mono.GDP + 5 Rrf_mono + rib_70_elo2_b2185_5_cplx <-> tl_term_b2185_5_rib_cplx2

9881. tl_term_b2185_5_rib_RF2_2
   5 GTP C10H12N5O14P3 + 10 H2O + tl_term_b2185_5_rib_cplx2 -> 5 EF-G.GDP + 5 EF-Tu.GDP + 5 RF2_mono_inact + 5 RF3_mono.GDP_inact + 5 Rrf_mono_inact + 5 ala1_tRNA + 5 b2185 [aa] + b2185_mRNA_2 + 5 GDP C10H12N5O11P2 + 15 H+ + 15 Phosphate + 5 rib_70

9882. tl_term_b2268_17_rib1
   17 RF1_mono + 17 RF3_mono.GDP + 17 Rrf_mono + rib_70_elo2_b2268_17_cplx <-> tl_term_b2268_17_rib_cplx

9883. tl_term_b2268_17_rib2
   17 GTP C10H12N5O14P3 + 34 H2O + tl_term_b2268_17_rib_cplx -> 17 EF-G.GDP + 17 EF-Tu.GDP + 17 RF1_mono_inact + 17 RF3_mono.GDP_inact + 17 Rrf_mono_inact + 17 b2268 [aa] + b2268_mRNA_2 + 17 GDP C10H12N5O11P2 + 51 H+ + 51 Phosphate + 17 rib_70 + 17 val3_tRNA

9884. b2268_CONV2
   b2268_mRNA_2 -> b2268_mRNA_1

9885. tl_term_b2268_17_rib_RF2_1
   17 RF2_mono + 17 RF3_mono.GDP + 17 Rrf_mono + rib_70_elo2_b2268_17_cplx <-> tl_term_b2268_17_rib_cplx2

9886. tl_term_b2268_17_rib_RF2_2
   17 GTP C10H12N5O14P3 + 34 H2O + tl_term_b2268_17_rib_cplx2 -> 17 EF-G.GDP + 17 EF-Tu.GDP + 17 RF2_mono_inact + 17 RF3_mono.GDP_inact + 17 Rrf_mono_inact + 17 b2268 [aa] + b2268_mRNA_2 + 17 GDP C10H12N5O11P2 + 51 H+ + 51 Phosphate + 17 rib_70 + 17 val3_tRNA

9887. tl_term_b2268_1_rib1
   RF1_mono + RF3_mono.GDP + Rrf_mono + rib_70_elo2_b2268_1_cplx <-> tl_term_b2268_1_rib_cplx

9888. tl_term_b2268_1_rib2
   GTP C10H12N5O14P3 + 2 H2O + tl_term_b2268_1_rib_cplx -> EF-G.GDP + EF-Tu.GDP + RF1_mono_inact + RF3_mono.GDP_inact + Rrf_mono_inact + b2268 [aa] + b2268_mRNA_2 + GDP C10H12N5O11P2 + 3 H+ + 3 Phosphate + rib_70 + val3_tRNA

9889. tl_term_b2268_1_rib_RF2_1
   RF2_mono + RF3_mono.GDP + Rrf_mono + rib_70_elo2_b2268_1_cplx <-> tl_term_b2268_1_rib_cplx2